Geraniol degradation in Lactobacillus sp. HMSC064F12
Subsystem of Lactobacillus sp. HMSC064F12 (Tjmoutinho/Lactobacillus), a genome-scale metabolic model of Lactobacillus sp. HMSC064F12. It holds 3 reactions and 1 gene.
The model file names no subsystems; reactions are grouped by the subsystem or pathway that their identifiers have in BiGG, VMH, KEGG or MetaCyc, so a group may be only a fragment of its pathway.

reaction | equation | compartment | EC | gene rule | PMID
rxn07875_c: rxn07875 | H2O + NAD + Geranial <=> NADH + 2 H+ + Geranic acid | cytosol | 1.2.1.-, 1.2.1.86 | 1715146_._3_._peg_._735 | -
rxn07876_c: rxn07876 | H2O + NAD + (R)-(+)-Citronellal <=> NADH + 2 H+ + Citronellate | cytosol | 1.2.1.- | 1715146_._3_._peg_._735 | -
rxn07885_c: rxn07885 | H2O + NAD + (S)-(-)-Citronellal <=> NADH + 2 H+ + Citronellate | cytosol | 1.2.1.- | 1715146_._3_._peg_._735 | -